Path2Models BMID000000141609: Purine metabolism
Organism: Rhizobium loti (strain MAFF303099)
104 reactions and 147 genes.
The model assigns no subsystems; reactions are grouped by the KEGG pathway of their KEGG reaction, so a group may be only a fragment of its pathway. Arrows are two-way because the pipeline did not curate directions.

1. ATP:pyruvate 2-O-phosphotransferase (MNXR4545_i), EC 2.7.1.40
   pyruvate + ATP <=> H(+) + ADP + phosphoenolpyruvate  (intracellular)
   Genes: mll3819 or mll7917 or MetaCyc_GJ9L_2984_MONOMER

2. GTP:pyruvate 2-O-phosphotransferase (MNXR59149_i), EC 2.7.1.40
   H(+) + pyruvate + GTP <=> H(+) + GDP(2-) + phosphoenolpyruvate  (intracellular)
   Genes: mll3819 or mll7917

3. 2'-Deoxyguanosine 5'-diphosphate:oxidized-thioredoxin 2'-oxidoreductase (MNXR55888_i), EC 1.17.4.1
   thioredoxin + GDP(2-) <=> thioredoxin disulfide + H2O + dGDP  (intracellular)
   Genes: mll0136

4. ATP:dGMP phosphotransferase (MNXR55214_i), EC 2.7.4.12, 2.7.4.8
   dGDP + ADP <=> ATP + dGMP(2-)  (intracellular)
   Genes: mlr7857

5. 2'-Deoxyguanosine 5'-monophosphate phosphohydrolase (MNXR3881_i), EC 3.1.3.2, 3.1.3.31, 3.1.3.5, 3.1.3.6, 3.6.1.11
   H2O + dGMP(2-) <=> 2'-deoxyguanosine + phosphate  (intracellular)
   Genes: mll1080 or mlr3017

6. Deoxyguanosine:orthophosphate ribosyltransferase (MNXR4525_i), EC 2.4.2.1, 2.4.2.4
   guanine + 2-deoxy-alpha-D-ribose 1-phosphate(2-) <=> 2'-deoxyguanosine + phosphate  (intracellular)
   Genes: mll0765 or mlr3159 or MetaCyc_GJ9L_2451_MONOMER

7. dGTP triphosphohydrolase (MNXR3905_i), EC 3.1.5.1
   H2O + dGTP(3-) <=> H(+) + triphosphate(4-) + 2'-deoxyguanosine  (intracellular)
   Genes: mll1093 or mlr6429 or MetaCyc_GJ9L_5090_MONOMER

8. ATP:deoxyguanosine 5'-phosphotransferase (MNXR1527_i), EC 2.7.1.113, 2.7.1.74
   H(+) + dGMP(2-) + ADP <=> ATP + 2'-deoxyguanosine  (intracellular)
   Genes: mll1080 or mlr3017

9. 2'-Deoxyguanosine 5'-triphosphate diphosphohydrolase (MNXR3894_i), EC 3.5.4.25, 3.6.1.-, 3.6.1.19, 3.6.1.23, 3.6.1.55, 3.6.1.56
   H2O + dGTP(3-) <=> H(+) + diphosphate(3-) + dGMP(2-)  (intracellular)
   Genes: mlr4626

10. 5-phosphoribosylamine:diphosphate phospho-alpha-D-ribosyltransferase (glutamate-amidating) (MNXR55597_i), EC 2.4.2.14
   H2O + L-glutamine zwitterion + 5-phosphoribosyl diphosphate <=> diphosphate(3-) + 5-phosphonato-D-ribosylaminium(1-) + L-glutamate  (intracellular)
   Genes: mll7833 or MetaCyc_GJ9L_5810_MONOMER or MetaCyc_GJ9L_6220_MONOMER

11. Xanthosine-5'-phosphate:L-glutamine amido-ligase (AMP-forming) (MNXR32727_i), EC 6.3.4.1, 6.3.5.2
   H2O + 5'-xanthylate(2-) + ATP + L-glutamine zwitterion <=> 2 H(+) + diphosphate(3-) + GMP(3-) + AMP + L-glutamate  (intracellular)
   Genes: mll4216 or mlr6950 or MetaCyc_GJ9L_3284_MONOMER or MetaCyc_GJ9L_5502_MONOMER

12. 5'-Phosphoribosylformylglycinamide:L-glutamine amido-ligase (ADP-forming) (MNXR55855_i), EC 6.3.5.3
   H2O + ATP + L-glutamine zwitterion + N(2)-formyl-N(1)-(5-phospho-D-ribosyl)glycinamide(2-) <=> H(+) + 2-(Formamido)-N1-(5-prime-phosphoribosyl)acetamidine + ADP + L-glutamate + phosphate  (intracellular)
   Genes: mll0057 or mll0065 or msl0067 or MetaCyc_GJ9L_43_MONOMER or MetaCyc_GJ9L_50_MONOMER or MetaCyc_GJ9L_51_MONOMER

13. 2-(Formamido)-N1-(5-phosphoribosyl)acetamidine cyclo-ligase (ADP-forming) (MNXR55853_i), EC 6.3.3.1
   H(+) + ATP + 2-(Formamido)-N1-(5-prime-phosphoribosyl)acetamidine <=> H(+) + 5-amino-1-(5-phosphonato-D-ribosyl)imidazol-3-ium + ADP + phosphate  (intracellular)
   Genes: mll7962 or MetaCyc_GJ9L_6315_MONOMER

14. 5-amino-1-(5-phospho-D-ribosyl)imidazole:carbon-dioxide ligase (ADP-forming) (MNXR590_i), EC 6.3.4.18
   2 H(+) + 5-carboxylatoamino-1-(5-O-phosphonato-D-ribosyl)imidazole(3-) + ADP + phosphate <=> ATP + 5-amino-1-(5-phosphonato-D-ribosyl)imidazol-3-ium + bicarbonate  (intracellular)
   Genes: mlr3811 or MetaCyc_GJ9L_2978_MONOMER

15. 1-(5-phospho-D-ribosyl)-5-amino-4-imidazolecarboxylate carboxy-lyase (MNXR592_i), EC 4.1.1.21
   2 H(+) + 5-amino-1-(5-phosphonato-D-ribosyl)imidazole-4-carboxylate <=> CO(2) + 5-amino-1-(5-phosphonato-D-ribosyl)imidazol-3-ium  (intracellular)
   Genes: MetaCyc_GJ9L_2977_MONOMER or MetaCyc_GJ9L_2978_MONOMER

16. allantoate amidinohydrolase (decarboxylating) (MNXR56553_i), EC 3.5.3.9
   2 H(+) + H2O + allantoate <=> CO(2) + NH4(+) + (S)-2-ureidoglycine  (intracellular)
   Genes: mlr0967 or MetaCyc_GJ9L_767_MONOMER or MetaCyc_GJ9L_1295_MONOMER or MetaCyc_GJ9L_6085_MONOMER or MetaCyc_GJ9L_6297_MONOMER

17. Ureidoglycine aminohydrolase (MNXR59879_i), EC 3.5.3.-, 3.5.3.9
   H2O + (S)-2-ureidoglycine <=> NH4(+) + (-)-ureidoglycolate  (intracellular)
   Genes: mll5131

18. Deoxyadenosine aminohydrolase (MNXR1403_i), EC 3.5.4.17, 3.5.4.4
   H(+) + H2O + 2'-deoxyadenosine <=> NH4(+) + 2'-deoxyinosine  (intracellular)
   Genes: mll3163 or MetaCyc_GJ9L_2455_MONOMER

19. Deoxyinosine:orthophosphate ribosyltransferase (MNXR4527_i), EC 2.4.2.1, 2.4.2.4
   hypoxanthine + 2-deoxy-alpha-D-ribose 1-phosphate(2-) <=> phosphate + 2'-deoxyinosine  (intracellular)
   Genes: mll0765 or mlr3159 or MetaCyc_GJ9L_2451_MONOMER

20. Adenosine aminohydrolase (MNXR466_i), EC 3.5.4.4
   H(+) + H2O + adenosine <=> NH4(+) + inosine  (intracellular)
   Genes: mll3163 or MetaCyc_GJ9L_2455_MONOMER

21. Inosine 5'-monophosphate phosphohydrolase (MNXR3873_i), EC 3.1.3.1, 3.1.3.31, 3.1.3.5
   inosine + phosphate <=> IMP(2-) + H2O  (intracellular)
   Genes: mll1080 or mlr3017 or MetaCyc_GJ9L_2343_MONOMER

22. IMP:L-aspartate ligase (GDP-forming) (MNXR54990_i), EC 6.3.4.4
   H(+) + IMP(2-) + L-aspartate(1-) + GTP <=> 2 H(+) + GDP(2-) + N(6)-(1,2-dicarboxylatoethyl)-AMP(4-) + phosphate  (intracellular)
   Genes: mll3873 or MetaCyc_GJ9L_3026_MONOMER

23. N6-(1,2-dicarboxyethyl)AMP AMP-lyase (fumarate-forming) (MNXR514_i), EC 4.3.2.2
   AMP + fumarate(2-) <=> N(6)-(1,2-dicarboxylatoethyl)-AMP(4-)  (intracellular)
   Genes: mll0079 or MetaCyc_GJ9L_58_MONOMER

24. ATP:GMP phosphotransferase (MNXR55568_i), EC 2.7.4.8
   H(+) + GMP(3-) + ATP <=> GDP(2-) + ADP  (intracellular)
   Genes: mlr7857 or MetaCyc_GJ9L_6241_MONOMER

25. guanosine-3',5'-bis(diphosphate) 3'-diphosphohydrolase (MNXR55843_i), EC 3.1.7.2
   H(+) + guanosine 3',5'-bis(diphosphate) + H2O <=> diphosphate(3-) + GDP(2-)  (intracellular)
   Genes: mlr7755 or MetaCyc_GJ9L_6160_MONOMER

26. polyribonucleotide:phosphate guanylyltransferase (MNXR59154_i), EC 2.7.7.8
   A 3'-phosphopolynucleotide + phosphate <=> GDP(2-) + A 3'-phosphopolynucleotide  (intracellular)
   Genes: mlr5562

27. polyribonucleotide:phosphate adenylyltransferase (MNXR59152_i), EC 2.7.7.8
   A 3'-phosphopolynucleotide + phosphate <=> A 3'-phosphopolynucleotide + ADP  (intracellular)
   Genes: mlr5562

28. ATP:polynucleotide adenylyltransferase (MNXR59150_i), EC 2.7.7.19, 2.7.7.48, 2.7.7.6
   ATP + A 3'-phosphopolynucleotide <=> diphosphate(3-) + A 3'-phosphopolynucleotide  (intracellular)
   Genes: mlr0276 or mlr0277 or mlr0325 or mlr7753

29. GTP:RNA guanylyltransferase (DNA-directed) (MNXR59156_i), EC 2.7.7.48, 2.7.7.6
   A 3'-phosphopolynucleotide + GTP <=> diphosphate(3-) + A 3'-phosphopolynucleotide  (intracellular)
   Genes: mlr0276 or mlr0277 or mlr0325 or mlr7753

30. ATP diphosphate-lyase (cyclizing; 3',5'-cyclic-AMP-forming) (MNXR485_i), EC 4.6.1.1
   ATP <=> diphosphate(3-) + 3',5'-cyclic AMP(1-)  (intracellular)
   Genes: mlr3263 or mlr4588 or MetaCyc_GJ9L_818_MONOMER or MetaCyc_GJ9L_819_MONOMER or MetaCyc_GJ9L_1574_MONOMER or MetaCyc_GJ9L_1589_MONOMER or MetaCyc_GJ9L_2546_MONOMER or MetaCyc_GJ9L_3158_MONOMER or MetaCyc_GJ9L_3567_MONOMER or MetaCyc_GJ9L_3617_MONOMER or MetaCyc_GJ9L_3621_MONOMER or MetaCyc_GJ9L_5118_MONOMER

31. adenosine 3',5'-phosphate 5'-nucleotidohydrolase (MNXR4127_i), EC 3.1.4.17, 3.1.4.53
   H2O + 3',5'-cyclic AMP(1-) <=> H(+) + AMP  (intracellular)
   Genes: mll8078 or mll9676

32. Deoxyadenosine 5'-triphosphate:DNA deoxynucleotidyltransferase (DNA-directed) (MNXR14582_i), EC 2.7.7.7
   diphosphate(3-) + DNA <=> dATP + DNA  (intracellular)
   Genes: mll0423 or mll0870 or mll5580 or mlr3298 or mlr4475 or mlr4495 or mlr5503 or mlr7869

33. ATP:dADP phosphotransferase (MNXR55765_i), EC 2.7.4.6
   ATP + dADP <=> dATP + ADP  (intracellular)
   Genes: mll7917 or mll3819 or MetaCyc_GJ9L_6282_MONOMER

34. dATP:pyruvate 2-O-phosphotransferase (MNXR59224_i), EC 2.7.1.40
   pyruvate + dATP <=> H(+) + dADP + phosphoenolpyruvate  (intracellular)
   Genes: mll3819 or mll7917

35. 2'-Deoxyadenosine 5'-diphosphate:oxidized-thioredoxin 2'-oxidoreductase (MNXR55886_i), EC 1.17.4.1
   thioredoxin + ADP <=> thioredoxin disulfide + H2O + dADP  (intracellular)
   Genes: mll0136 or MetaCyc_GJ9L_104_MONOMER

36. ATP:dAMP phosphotransferase (MNXR55198_i), EC 2.7.4.11, 2.7.4.3
   dADP + ADP <=> ATP + dAMP  (intracellular)
   Genes: mlr0322

37. 2'-Deoxyadenosine 5'-monophosphate phosphohydrolase (MNXR3879_i), EC 3.1.3.5
   H2O + dAMP <=> 2'-deoxyadenosine + phosphate  (intracellular)
   Genes: mll1080 or mlr3017

38. Deoxyadenosine:orthophosphate ribosyltransferase (MNXR4523_i), EC 2.4.2.1, 2.4.2.4
   adenine + 2-deoxy-alpha-D-ribose 1-phosphate(2-) <=> 2'-deoxyadenosine + phosphate  (intracellular)
   Genes: mll0765 or mlr3159 or MetaCyc_GJ9L_616_MONOMER

39. ATP:deoxyadenosine 5'-phosphotransferase (MNXR1405_i), EC 2.7.1.74, 2.7.1.76
   H(+) + dAMP + ADP <=> ATP + 2'-deoxyadenosine  (intracellular)
   Genes: mll1080 or mlr3017

40. dGTP:pyruvate 2-O-phosphotransferase (MNXR59293_i), EC 2.7.1.40
   pyruvate + dGTP(3-) <=> H(+) + dGDP + phosphoenolpyruvate  (intracellular)
   Genes: mll3819 or mll7917

41. ATP:dGDP phosphotransferase (MNXR55762_i), EC 2.7.4.6
   H(+) + ATP + dGDP <=> dGTP(3-) + ADP  (intracellular)
   Genes: mll7917 or mll3819 or MetaCyc_GJ9L_6282_MONOMER

42. Deoxyguanosine 5'-triphosphate:DNA deoxynucleotidyltransferase (DNA-directed) (MNXR14583_i), EC 2.7.7.7
   diphosphate(3-) + DNA <=> dGTP(3-) + DNA  (intracellular)
   Genes: mll0423 or mll0870 or mll5580 or mlr3298 or mlr4475 or mlr4495 or mlr5503 or mlr7869

43. AMP:diphosphate phospho-D-ribosyltransferase (MNXR54984_i), EC 2.4.2.7, 2.4.2.8
   adenine + 5-phosphoribosyl diphosphate <=> diphosphate(3-) + AMP  (intracellular)
   Genes: mll2701 or MetaCyc_GJ9L_2104_MONOMER

44. Xanthosine-5'-phosphate:ammonia ligase (AMP-forming) (MNXR2788_i), EC 6.3.4.1, 6.3.5.2
   2 H(+) + diphosphate(3-) + GMP(3-) + AMP <=> NH4(+) + 5'-xanthylate(2-) + ATP  (intracellular)
   Genes: mll4216 or mlr6950 or MetaCyc_GJ9L_5502_MONOMER

45. Adenine aminohydrolase (MNXR473_i), EC 3.5.4.2
   H(+) + adenine + H2O <=> NH4(+) + hypoxanthine  (intracellular)
   Genes: mlr0157 or MetaCyc_GJ9L_122_MONOMER

46. IMP:diphosphate phospho-D-ribosyltransferase (MNXR55640_i), EC 2.4.2.8
   hypoxanthine + 5-phosphoribosyl diphosphate <=> diphosphate(3-) + IMP(2-)  (intracellular)
   Genes: mll3520 or MetaCyc_GJ9L_2745_MONOMER

47. IMP:NAD+ oxidoreductase (MNXR3100_i), EC 1.1.1.205
   H(+) + NADH(2-) + 5'-xanthylate(2-) <=> IMP(2-) + H2O + NAD(+)  (intracellular)
   Genes: mlr8350 or MetaCyc_GJ9L_6619_MONOMER

48. Inosine 5'-triphosphate pyrophosphohydrolase (MNXR3904_i), EC 3.6.1.-, 3.6.1.19, 3.6.1.8
   H2O + ITP(3-) <=> H(+) + diphosphate(3-) + IMP(2-)  (intracellular)
   Genes: mll0404 or mlr4626

49. IMP 1,2-hydrolase (decyclizing) (MNXR3099_i), EC 2.1.2.3, 3.5.4.10
   IMP(2-) + H2O <=> 5-formamido-1-(5-phospho-D-ribosyl)imidazole-4-carboxamide(2-)  (intracellular)
   Genes: mlr4101 or MetaCyc_GJ9L_3197_MONOMER

50. 10-Formyltetrahydrofolate:5'-phosphoribosyl-5-amino-4-imidazolecarboxamide formyltransferase (MNXR588_i), EC 2.1.2.3
   10-formyltetrahydrofolate(2-) + 5-amino-1-(5-phospho-D-ribosyl)imidazole-4-carboxamide(2-) <=> 5-formamido-1-(5-phospho-D-ribosyl)imidazole-4-carboxamide(2-) + (6S)-5,6,7,8-tetrahydrofolate  (intracellular)
   Genes: mlr4101 or mll7961 or mlr2763 or MetaCyc_GJ9L_3197_MONOMER

51. 5-formaminoimidazole-4-carboxamide-1-beta-D-ribofuranosyl 5'-monophosphate synthetase (MNXR589_i), EC 6.3.4.-
   ATP + 5-amino-1-(5-phospho-D-ribosyl)imidazole-4-carboxamide(2-) + formate <=> 5-formamido-1-(5-phospho-D-ribosyl)imidazole-4-carboxamide(2-) + ADP + phosphate  (intracellular)
   Genes: mlr4101

52. 10-Formyltetrahydrofolate:5'-phosphoribosylglycinamide formyltransferase (MNXR2551_i), EC 2.1.2.2
   H(+) + N(2)-formyl-N(1)-(5-phospho-D-ribosyl)glycinamide(2-) + (6S)-5,6,7,8-tetrahydrofolate <=> 10-formyltetrahydrofolate(2-) + N(1)-(5-phospho-D-ribosyl)glycinamide(1-)  (intracellular)
   Genes: mll7961 or mlr2763 or mlr4101 or MetaCyc_GJ9L_6314_MONOMER

53. 5-Phospho-D-ribosylamine:glycine ligase (ADP-forming) (MNXR4421_i), EC 6.3.4.13
   H(+) + N(1)-(5-phospho-D-ribosyl)glycinamide(1-) + ADP + phosphate <=> glycine + ATP + 5-phosphonato-D-ribosylaminium(1-)  (intracellular)
   Genes: mlr7447 or MetaCyc_GJ9L_5913_MONOMER

54. 5'-Inosinate phosphoribohydrolase (MNXR56494_i), EC 3.2.2.12
   hypoxanthine + D-ribose 5-phosphate <=> IMP(2-) + H2O  (intracellular)
   Genes: mll3520

55. XMP:pyrophosphate phosphoribosyltransferase (MNXR56050_i), EC 2.4.2.22, 2.4.2.8
   9H-xanthine + 5-phosphoribosyl diphosphate <=> diphosphate(3-) + 5'-xanthylate(2-)  (intracellular)
   Genes: mll3520 or mll0141 or MetaCyc_GJ9L_107_MONOMER

56. GMP:diphosphate 5-phospho-alpha-D-ribosyltransferase (MNXR55611_i), EC 2.4.2.22, 2.4.2.7, 2.4.2.8
   guanine + 5-phosphoribosyl diphosphate <=> diphosphate(3-) + GMP(3-)  (intracellular)
   Genes: mll3520 or mll0141 or mll2701 or MetaCyc_GJ9L_2745_MONOMER

57. Guanosine 5'-monophosphate phosphohydrolase (MNXR3882_i), EC 3.1.3.1, 3.1.3.2, 3.1.3.25, 3.1.3.31, 3.1.3.5, 3.1.3.6, 3.6.1.11
   guanosine + phosphate <=> GMP(3-) + H2O  (intracellular)
   Genes: mll1080 or mlr3017 or MetaCyc_GJ9L_2343_MONOMER

58. Guanosine 3',5'-cyclic phosphate 5'-nucleotidohydrolase (MNXR4130_i), EC 3.1.4.17, 3.1.4.35
   H2O + 3',5'-cyclic GMP(1-) <=> H(+) + GMP(3-)  (intracellular)
   Genes: mll8078 or mll9676

59. GTP diphosphohydrolase (diphosphate-forming) (MNXR3897_i), EC 3.5.4.25, 3.6.1.19, 3.6.1.55, 3.6.1.8, 3.6.1.9
   H2O + GTP <=> H(+) + diphosphate(3-) + GMP(3-)  (intracellular)
   Genes: mll0404 or mlr4626

60. ATP:sulfate adenylyltransferase (MNXR4764_i), EC 2.7.7.4
   H(+) + ATP + sulfate <=> diphosphate(3-) + adenosine 5'-phosphosulfate  (intracellular)
   Genes: mlr7575 or mlr7576 or MetaCyc_GJ9L_5347_MONOMER or MetaCyc_GJ9L_6014_MONOMER

61. ATP:adenylylsulfate 3'-phosphotransferase (MNXR513_i), EC 2.7.1.25
   H(+) + 3'-phosphoadenosine-5'-phosphosulfate + ADP <=> adenosine 5'-phosphosulfate + ATP  (intracellular)
   Genes: mlr7576 or mlr7577 or MetaCyc_GJ9L_6015_MONOMER

62. XTP pyrophosphohydrolase (MNXR3896_i), EC 3.6.1.-, 3.6.1.19
   H(+) + diphosphate(3-) + 5'-xanthylate(2-) <=> XTP(3-) + H2O  (intracellular)
   Genes: mlr4626

63. ATP diphosphohydrolase (diphosphate-forming) (MNXR3901_i), EC 3.6.1.8, 6.5.1.1, 6.5.1.3
   H2O + ATP <=> H(+) + diphosphate(3-) + AMP  (intracellular)
   Genes: mll0404

64. 2'-Deoxyinosine-5'-triphosphate pyrophosphohydrolase (MNXR55792_i), EC 3.6.1.-, 3.6.1.19
   dITP + H2O <=> H(+) + diphosphate(3-) + dIMP  (intracellular)
   Genes: mlr4626

65. GTP diphosphate-lyase (cyclizing; 3',5'-cyclic-GMP-forming) (MNXR2843_i), EC 4.6.1.1, 4.6.1.2
   diphosphate(3-) + 3',5'-cyclic GMP(1-) <=> GTP  (intracellular)
   Genes: mlr3263 or mlr4588

66. 1-(5'-Phosphoribosyl)-5-amino-4-imidazolecarboxamide:pyrophosphate phosphoribosyltransferase (MNXR54985_i), EC 2.4.2.7
   5-phosphoribosyl diphosphate + 5-amino-4-imidazolecarboxyamide <=> diphosphate(3-) + 5-amino-1-(5-phospho-D-ribosyl)imidazole-4-carboxamide(2-)  (intracellular)
   Genes: mll2701

67. 1-(5'-Phosphoribosyl)-5-amino-4-(N-succinocarboxamide)-imidazole AMP-lyase (MNXR515_i), EC 4.3.2.2
   (2S)-2-[5-amino-1-(5-O-phosphonato-beta-D-ribosyl)imidazole-4-carboxamido]succinate <=> 5-amino-1-(5-phospho-D-ribosyl)imidazole-4-carboxamide(2-) + fumarate(2-)  (intracellular)
   Genes: mll0079 or MetaCyc_GJ9L_58_MONOMER

68. Xanthosine 5'-phosphate phosphohydrolase (MNXR3872_i), EC 3.1.3.5
   H2O + 5'-xanthylate(2-) <=> xanthosine + phosphate  (intracellular)
   Genes: mll1080 or mlr3017 or MetaCyc_GJ9L_2343_MONOMER

69. Xanthosine:orthophosphate ribosyltransferase (MNXR4528_i), EC 2.4.2.-, 2.4.2.1
   9H-xanthine + alpha-D-ribose 1-phosphate(2-) <=> xanthosine + phosphate  (intracellular)
   Genes: mll0765 or mlr3159 or MetaCyc_GJ9L_616_MONOMER or MetaCyc_GJ9L_2451_MONOMER

70. Xanthosine ribohydrolase (MNXR56361_i), EC 3.2.2.1
   H2O + xanthosine <=> 9H-xanthine + beta-D-ribose  (intracellular)
   Genes: mll3190 or mlr2009

71. Adenosine ribohydrolase (MNXR56080_i), EC 3.2.2.1, 3.2.2.7, 3.2.2.8
   H2O + adenosine <=> adenine + beta-D-ribose  (intracellular)
   Genes: mll3190 or mlr2009 or mll0765 or mlr3159

72. Inosine ribohydrolase (MNXR56144_i), EC 3.2.2.1, 3.2.2.2, 3.2.2.8
   H2O + inosine <=> hypoxanthine + beta-D-ribose  (intracellular)
   Genes: mll3190 or mlr2009

73. Guanosine ribohydrolase (MNXR56161_i), EC 3.2.2.1, 3.2.2.2, 3.2.2.8
   H2O + guanosine <=> guanine + beta-D-ribose  (intracellular)
   Genes: mll3190 or mlr2009

74. Guanine aminohydrolase (MNXR2844_i), EC 3.5.4.3
   H(+) + H2O + guanine <=> NH4(+) + 9H-xanthine  (intracellular)
   Genes: mlr5142 or MetaCyc_GJ9L_4004_MONOMER

75. Urea amidohydrolase (MNXR5297_i), EC 3.5.1.5
   2 H(+) + urea + H2O <=> CO(2) + 2 NH4(+)  (intracellular)
   Genes: mll4940 or mll4948 or msl4944 or MetaCyc_GJ9L_3846_MONOMER or MetaCyc_GJ9L_3849_MONOMER or MetaCyc_GJ9L_3843_MONOMER

76. (S)-ureidoglycolate amidohydrolase (decarboxylating) (MNXR5248_i), EC 3.5.3.19
   2 H(+) + H2O + (-)-ureidoglycolate <=> CO(2) + 2 NH4(+) + glyoxylate  (intracellular)
   Genes: mll5130 or MetaCyc_GJ9L_3993_MONOMER

77. ATP:carbamate phosphotransferase (MNXR1064_i), EC 2.7.2.2
   2 H(+) + carbamoyl phosphate(2-) + ADP <=> CO(2) + NH4(+) + ATP  (intracellular)

78. hypoxanthine:NAD+ oxidoreductase (MNXR3054_i), EC 1.1.1.204, 1.17.1.4
   H2O + hypoxanthine + NAD(+) <=> H(+) + NADH(2-) + 9H-xanthine  (intracellular)
   Genes: mlr1925 or mlr1926 or mlr1927 or mlr5134 or mlr5135 or MetaCyc_GJ9L_3997_MONOMER or MetaCyc_GJ9L_3998_MONOMER

79. xanthine:NAD+ oxidoreductase (MNXR5348_i), EC 1.1.1.204, 1.17.1.4
   H(+) + NADH(2-) + 7,9-dihydro-1H-purine-2,6,8(3H)-trione <=> 9H-xanthine + H2O + NAD(+)  (intracellular)
   Genes: mlr1925 or mlr1926 or mlr1927 or mlr5134 or mlr5135

80. Hypoxanthine:oxygen oxidoreductase (MNXR5351_i), EC 1.17.1.4, 1.17.3.2, 1.2.3.11
   H2O + hypoxanthine + dioxygen <=> 9H-xanthine + hydrogen peroxide  (intracellular)
   Genes: mlr1925 or mlr1926 or mlr1927 or mlr5134 or mlr5135

81. Xanthine:oxygen oxidoreductase (MNXR5352_i), EC 1.17.3.2
   hydrogen peroxide + 7,9-dihydro-1H-purine-2,6,8(3H)-trione <=> 9H-xanthine + H2O + dioxygen  (intracellular)
   Genes: mlr1925 or mlr1926 or mlr1927 or mlr5134 or mlr5135

82. guanosine:phosphate alpha-D-ribosyltransferase (MNXR4524_i), EC 2.4.2.1, 2.4.2.15
   guanine + alpha-D-ribose 1-phosphate(2-) <=> guanosine + phosphate  (intracellular)
   Genes: mll0765 or mlr3159 or MetaCyc_GJ9L_2451_MONOMER

83. inosine:phosphate alpha-D-ribosyltransferase (MNXR4526_i), EC 2.4.2.1, 2.4.2.15, 2.4.2.44
   hypoxanthine + alpha-D-ribose 1-phosphate(2-) <=> inosine + phosphate  (intracellular)
   Genes: mll0765 or mlr3159 or MetaCyc_GJ9L_2451_MONOMER

84. AMP phosphoribohydrolase (MNXR55044_i), EC 3.2.2.4
   adenine + D-ribose 5-phosphate <=> AMP + H2O  (intracellular)
   Genes: mll7714 or MetaCyc_GJ9L_6126_MONOMER

85. Adenosine:phosphate alpha-D-ribosyltransferase (MNXR4522_i), EC 2.4.2.1, 2.4.2.28
   adenosine + phosphate <=> adenine + alpha-D-ribose 1-phosphate(2-)  (intracellular)
   Genes: mll0765 or mlr3159 or mll3190 or mlr2009 or MetaCyc_GJ9L_616_MONOMER or MetaCyc_GJ9L_2451_MONOMER

86. D-Ribose 1,5-phosphomutase (MNXR55844_i), EC 5.4.2.2, 5.4.2.7
   alpha-D-ribose 1-phosphate(2-) <=> D-ribose 5-phosphate  (intracellular)
   Genes: mll5587 or mlr7590 or MetaCyc_GJ9L_4371_MONOMER

87. ATP:D-ribose-5-phosphate diphosphotransferase (MNXR55861_i), EC 2.7.6.1
   H(+) + AMP + 5-phosphoribosyl diphosphate <=> ATP + D-ribose 5-phosphate  (intracellular)
   Genes: mlr2685 or MetaCyc_GJ9L_2091_MONOMER

88. ATP:GDP phosphotransferase (MNXR55757_i), EC 2.7.4.6, 2.7.4.8
   H(+) + GTP + ADP <=> ATP + GDP(2-)  (intracellular)
   Genes: mll7917 or mll3819

89. GTP phosphohydrolase (MNXR55786_i), EC 3.6.1.15, 3.6.1.3, 3.6.1.5, 3.6.5.-, 3.6.5.1, 3.6.5.2, 3.6.5.3, 3.6.5.4, 3.6.5.5, 3.6.5.6, 3.6.5.n1
   H(+) + H2O + GTP <=> H(+) + GDP(2-) + phosphate  (intracellular)
   Genes: MetaCyc_GJ9L_3130_MONOMER or MetaCyc_GJ9L_209_MONOMER or MetaCyc_GJ9L_228_MONOMER or MetaCyc_GJ9L_2107_MONOMER or MetaCyc_GJ9L_3203_MONOMER or MetaCyc_GJ9L_6535_MONOMER

90. 1-(5-Phosphoribosyl)-5-amino-4-carboxyimidazole:L-aspartate ligase (ADP-forming) (MNXR4425_i), EC 6.3.2.6
   H(+) + (2S)-2-[5-amino-1-(5-O-phosphonato-beta-D-ribosyl)imidazole-4-carboxamido]succinate + ADP + phosphate <=> ATP + L-aspartate(1-) + 5-amino-1-(5-phosphonato-D-ribosyl)imidazole-4-carboxylate  (intracellular)
   Genes: mll0069 or mll2603 or MetaCyc_GJ9L_52_MONOMER or MetaCyc_GJ9L_2031_MONOMER

91. 5-carboxyamino-1-(5-phospho-D-ribosyl)imidazole carboxymutase (MNXR591_i), EC 5.4.99.18
   5-amino-1-(5-phosphonato-D-ribosyl)imidazole-4-carboxylate <=> 5-carboxylatoamino-1-(5-O-phosphonato-D-ribosyl)imidazole(3-)  (intracellular)
   Genes: mlr3809 or MetaCyc_GJ9L_2977_MONOMER

92. ATP:ADP phosphatransferase (MNXR883_i), EC 2.4.2.12, 2.7.4.6, 3.6.4.10
   ATP + ADP <=> ATP + ADP  (intracellular)
   Genes: mll7917 or mll3819

93. ATP:AMP phosphotransferase (MNXR479_i), EC 2.7.4.3
   AMP + ATP <=> 2 ADP  (intracellular)
   Genes: mlr0322 or MetaCyc_GJ9L_251_MONOMER

94. ATP:IDP phosphotransferase (MNXR55766_i), EC 2.7.4.6
   H(+) + ATP + IDP <=> ITP(3-) + ADP  (intracellular)
   Genes: mll7917

95. 5-hydroxyisourate amidohydrolase (MNXR8375_i), EC 3.5.2.17
   H(+) + 5-hydroxy-2-oxo-4-ureido-2,5-dihydro-1H-imidazole-5-carboxylate <=> 5-hydroxyisouric acid + H2O  (intracellular)
   Genes: mlr5133

96. guanosine 3'-diphosphate 5'-triphosphate 5'-phosphohydrolase (MNXR55609_i), EC 3.6.1.11, 3.6.1.40
   2 H(+) + guanosine 3',5'-bis(diphosphate) + phosphate <=> H(+) + guanosine 3'-diphosphate 5'-triphosphate + H2O  (intracellular)
   Genes: mlr8162 or mlr8346

97. ATP:GTP 3'-diphosphotransferase (MNXR55610_i), EC 2.7.6.5
   H(+) + AMP + guanosine 3'-diphosphate 5'-triphosphate <=> ATP + GTP  (intracellular)
   Genes: MetaCyc_GJ9L_6160_MONOMER

98. 2',3'-Cyclic GMP 3'-nucleotidohydrolase (MNXR37_i), EC 3.1.4.16
   H2O + 2',3'-cyclic GMP <=> H(+) + 3'-GMP  (intracellular)
   Genes: mlr0366

99. 2',3'-Cyclic AMP 3'-nucleotidohydrolase (MNXR36_i), EC 3.1.4.16
   H2O + 2',3'-cyclic AMP <=> H(+) + 3'-AMP  (intracellular)
   Genes: mlr0366

100. ATP phosphohydrolase (MNXR892_i), EC 3.6.3.6
   H2O + ATP <=> H(+) + ADP + phosphate  (intracellular)
   Genes: mll0404 or MetaCyc_GJ9L_1195_MONOMER

101. ATP:dIDP phosphotransferase (MNXR55758_i), EC 2.7.4.6
   dIDP + ATP <=> dITP + ADP  (intracellular)
   Genes: mll7917

102. ATP:adenosine 5'-phosphotransferase (MNXR486_i), EC 2.7.1.20, 2.7.1.74
   H(+) + AMP + ADP <=> adenosine + ATP  (intracellular)
   Genes: mll1080 or mlr3017

103. Adenosine 5'-monophosphate phosphohydrolase (MNXR3880_i), EC 3.1.3.1, 3.1.3.2, 3.1.3.31, 3.1.3.5, 3.1.3.6, 3.6.1.11, 3.6.1.5, 3.6.1.9
   adenosine + phosphate <=> AMP + H2O  (intracellular)
   Genes: mll1080 or mlr3017 or MetaCyc_GJ9L_2343_MONOMER

104. Allantoin amidohydrolase (MNXR55024_i), EC 3.5.2.5
   H2O + Allantoin <=> H(+) + allantoate  (intracellular)
   Genes: MetaCyc_GJ9L_1294_MONOMER

Genes: mll3819, mll7917, MetaCyc_GJ9L_2984_MONOMER, mlr2685, MetaCyc_GJ9L_2091_MONOMER, mll5587, mlr7590, MetaCyc_GJ9L_4371_MONOMER, mll0136, mll5131, mlr0967, MetaCyc_GJ9L_767_MONOMER, MetaCyc_GJ9L_1295_MONOMER, MetaCyc_GJ9L_6085_MONOMER, MetaCyc_GJ9L_6297_MONOMER, mll7833, MetaCyc_GJ9L_5810_MONOMER, MetaCyc_GJ9L_6220_MONOMER, mlr7447, MetaCyc_GJ9L_5913_MONOMER, mll7961, mlr2763, mlr4101, MetaCyc_GJ9L_6314_MONOMER, mll7962, MetaCyc_GJ9L_6315_MONOMER, MetaCyc_GJ9L_3197_MONOMER, mll0079, MetaCyc_GJ9L_58_MONOMER, mll0069, mll2603, MetaCyc_GJ9L_52_MONOMER, MetaCyc_GJ9L_2031_MONOMER, mlr5562, mll8078, mll9676, mlr3263, mlr4588, MetaCyc_GJ9L_818_MONOMER, MetaCyc_GJ9L_819_MONOMER, MetaCyc_GJ9L_1574_MONOMER, MetaCyc_GJ9L_1589_MONOMER, MetaCyc_GJ9L_2546_MONOMER, MetaCyc_GJ9L_3158_MONOMER, MetaCyc_GJ9L_3567_MONOMER, MetaCyc_GJ9L_3617_MONOMER, MetaCyc_GJ9L_3621_MONOMER, MetaCyc_GJ9L_5118_MONOMER, mlr0276, mlr0277, mlr0325, mlr7753, mll0423, mll0870, mll5580, mlr3298, mlr4475, mlr4495, mlr5503, mlr7869, MetaCyc_GJ9L_6282_MONOMER, MetaCyc_GJ9L_104_MONOMER, mlr0322, MetaCyc_GJ9L_251_MONOMER, mll3873, MetaCyc_GJ9L_3026_MONOMER, mll1080, mlr3017, MetaCyc_GJ9L_2343_MONOMER, mll2701, MetaCyc_GJ9L_2104_MONOMER, mll3163, MetaCyc_GJ9L_2455_MONOMER, mll0765, mlr3159, MetaCyc_GJ9L_2451_MONOMER, mll7714, MetaCyc_GJ9L_6126_MONOMER, MetaCyc_GJ9L_616_MONOMER, mll3190, mlr2009, mlr0157, MetaCyc_GJ9L_122_MONOMER, mlr8350, MetaCyc_GJ9L_6619_MONOMER, mll4216, mlr6950, MetaCyc_GJ9L_5502_MONOMER, MetaCyc_GJ9L_3284_MONOMER, mll3520, MetaCyc_GJ9L_2745_MONOMER, mll0141, MetaCyc_GJ9L_107_MONOMER, mlr7857, MetaCyc_GJ9L_6241_MONOMER, mlr5142, MetaCyc_GJ9L_4004_MONOMER, mll4940, mll4948, msl4944, MetaCyc_GJ9L_3846_MONOMER, MetaCyc_GJ9L_3849_MONOMER, MetaCyc_GJ9L_3843_MONOMER, mll5130, MetaCyc_GJ9L_3993_MONOMER, mlr5133, mlr7755, MetaCyc_GJ9L_6160_MONOMER, mlr8162, mlr8346, mlr7575, mlr7576, MetaCyc_GJ9L_5347_MONOMER, MetaCyc_GJ9L_6014_MONOMER, mlr7577, MetaCyc_GJ9L_6015_MONOMER, mlr1925, mlr1926, mlr1927, mlr5134, mlr5135, MetaCyc_GJ9L_3997_MONOMER, MetaCyc_GJ9L_3998_MONOMER, mll0057, mll0065, msl0067, MetaCyc_GJ9L_43_MONOMER, MetaCyc_GJ9L_50_MONOMER, MetaCyc_GJ9L_51_MONOMER, mll0404, mlr4626, mlr0366, mll1093, mlr6429, MetaCyc_GJ9L_5090_MONOMER, MetaCyc_GJ9L_1195_MONOMER, mlr3811, MetaCyc_GJ9L_2978_MONOMER, mlr3809, MetaCyc_GJ9L_2977_MONOMER, MetaCyc_GJ9L_3130_MONOMER, MetaCyc_GJ9L_209_MONOMER, MetaCyc_GJ9L_228_MONOMER, MetaCyc_GJ9L_2107_MONOMER, MetaCyc_GJ9L_3203_MONOMER, MetaCyc_GJ9L_6535_MONOMER, MetaCyc_GJ9L_1294_MONOMER